EMBL GEMs Alcaligenes faecalis ZD02: Nucleotide Salvage Pathway
Organism: Alcaligenes faecalis ZD02
89 reactions and 62 genes.
The model file names no subsystems; reactions are grouped by the subsystem or pathway that their identifiers have in BiGG, VMH, KEGG or MetaCyc, so a group may be only a fragment of its pathway.

1. Adenylate kinase, EC 2.7.4.3
   AMP + ATP ⇌ 2 ADP  (cytosol)
   Genes: adk [WP_045931613_1]

2. Adentylate kinase (GTP), EC 2.7.4.4
   AMP + GTP ⇌ ADP + GDP  (cytosol)
   Genes: adk [WP_045931613_1]

3. Adenylate cyclase, EC 4.6.1.1
   ATP → CAMP + Diphosphate  (cytosol)
   Genes: UZ73_RS14835 [WP_045931250_1]

4. 3',5'-cyclic-nucleotide phosphodiesterase, EC 3.1.4.53
   CAMP + H2O → AMP + H+  (cytosol)
   Genes: UZ73_RS16495 [WP_045931625_1] or UZ73_RS04305 [WP_081045414_1]

5. ADPribose diphosphatase, EC 3.6.1.13
   ADPribose + H2O → AMP + 2 H+ + Alpha-D-Ribose 5-phosphate  (cytosol)
   Genes: UZ73_RS17385 [WP_045931510_1] or UZ73_RS17265 [WP_045931529_1]

6. AMP nucleosidase, EC 3.2.2.4
   AMP + H2O → Adenine + Alpha-D-Ribose 5-phosphate  (cytosol)
   Genes: UZ73_RS10065 [WP_042484828_1]

7. Adenine deaminase, EC 3.5.4.2
   Adenine + H+ + H2O → Hypoxanthine + Ammonium  (cytosol)
   Genes: UZ73_RS11880 [WP_045929440_1]

8. Hypoxanthine dehydrogenase, EC 1.17.1.4
   H2O + Hypoxanthine + Nicotinamide adenine dinucleotide → H+ + Nicotinamide adenine dinucleotide - reduced + Xanthine  (cytosol)
   Genes: UZ73_RS14610 [WP_035273657_1] or UZ73_RS14755 [WP_045931263_1] or UZ73_RS14640 [WP_045931276_1] or (xdhA [WP_045930076_1] and xdhB [WP_045930077_1])

9. Xanthine dehydrogenase, EC 1.17.1.4
   H2O + Nicotinamide adenine dinucleotide + Xanthine → H+ + Nicotinamide adenine dinucleotide - reduced + Urate  (cytosol)
   Genes: UZ73_RS14610 [WP_035273657_1] or UZ73_RS07050 [WP_042483266_1] or UZ73_RS14755 [WP_045931263_1] or UZ73_RS14640 [WP_045931276_1] or (xdhA [WP_045930076_1] and xdhB [WP_045930077_1])

10. Xanthine phosphoribosyltransferase, EC 2.4.2.8
   5-Phospho-alpha-D-ribose 1-diphosphate + Xanthine → Diphosphate + Xanthosine 5'-phosphate  (cytosol)
   Genes: UZ73_RS01870 [WP_021446480_1]

11. 5'-nucleotidase (XMP), EC 3.1.3.5
   H2O + Xanthosine 5'-phosphate → Phosphate + Xanthosine  (cytosol)
   Genes: surE [WP_045929949_1]

12. Hypoxanthine phosphoribosyltransferase (Hypoxanthine), EC 2.4.2.8
   Hypoxanthine + 5-Phospho-alpha-D-ribose 1-diphosphate → IMP + Diphosphate  (cytosol)
   Genes: UZ73_RS01870 [WP_021446480_1]

13. 5'-nucleotidase (IMP), EC 3.1.3.5
   H2O + IMP → Inosine + Phosphate  (cytosol)
   Genes: surE [WP_045929949_1]

14. Insosine kinase, EC 2.7.1.73
   ATP + Inosine → ADP + H+ + IMP  (cytosol)

15. Purine-nucleoside phosphorylase (Deoxyinosine), EC 2.4.2.4
   Deoxyinosine + Phosphate ⇌ 2-Deoxy-D-ribose 1-phosphate + Hypoxanthine  (cytosol)

16. Purine-nucleoside phosphorylase (Deoxyadenosine), EC 2.4.2.1
   Deoxyadenosine + Phosphate ⇌ 2-Deoxy-D-ribose 1-phosphate + Adenine  (cytosol)

17. Adenine phosphoribosyltransferase, EC 2.4.2.8
   Adenine + 5-Phospho-alpha-D-ribose 1-diphosphate → AMP + Diphosphate  (cytosol)
   Genes: UZ73_RS13195 [WP_045929588_1]

18. Ap4A synthetase, EC 2.7.7
   2 ATP + H+ → P1,P4-Bis(5'-adenosyl) tetraphosphate + Diphosphate  (cytosol)
   Genes: lysS [WP_045931568_1]

19. Ap4A hydrolase, EC 3.6.1.41
   P1,P4-Bis(5'-adenosyl) tetraphosphate + H2O → 2 ADP + 2 H+  (cytosol)
   Genes: UZ73_RS13710 [WP_045929643_1]

20. ATP amine hydrolysis (spontaneous), EC 3.5.4.18
   ATP + H+ + H2O → ITP + Ammonium  (cytosol)
   Genes: none (spontaneous)

21. Adentylate kinase (ITP)
   AMP + ITP ⇌ ADP + IDP  (cytosol)
   Genes: adk [WP_045931613_1]

22. Nucleoside-triphosphatase (ITP), EC 3.6.1.5
   H2O + ITP → H+ + IDP + Phosphate  (cytosol)
   Genes: rsgA [WP_042481677_1]

23. Nucleoside triphosphate pyrophosphorylase (itp), EC 3.6.1.8
   H2O + ITP → H+ + IMP + Diphosphate  (cytosol)
   Genes: rdgB [WP_045931359_1]

24. Cytosine deaminase, EC 3.5.4.1
   Cytosine + H+ + H2O → Ammonium + Uracil  (cytosol)
   Genes: tadA [WP_045929957_1]

25. Dihydrouracil dehydrogenase (NAD), EC 1.3.1.1
   5,6-dihydrouracil + Nicotinamide adenine dinucleotide ⇌ H+ + Nicotinamide adenine dinucleotide - reduced + Uracil  (cytosol)

26. Pyrimidine oxygenase
   H+ + Nicotinamide adenine dinucleotide - reduced + O2 + Uracil → Nicotinamide adenine dinucleotide + Ureidoacrylate peracid  (cytosol)
   Genes: (UZ73_RS10295 [WP_042484910_1] and UZ73_RS11260 [WP_042489393_1]) or (UZ73_RS10295 [WP_042484910_1] and UZ73_RS10155 [WP_045930525_1])

27. Peroxyureidoacrylate hydrolase, EC 3.5.1.110
   H2O + Ureidoacrylate peracid → Carbamate + H+ + Peroxyaminoacrylate  (cytosol)

28. Carbamate deaminase, EC 4.2.1.104
   Carbamate + 2 H+ → CO2 + Ammonium  (cytosol)
   Genes: none (spontaneous)

29. Peroxyaminoacrylate reductase
   Nicotinamide adenine dinucleotide - reduced + Peroxyaminoacrylate → 3-Aminoacrylate + H2O + Nicotinamide adenine dinucleotide  (cytosol)
   Genes: UZ73_RS18630 [WP_042480596_1]

30. 3-aminoacrylate hydrolase, EC 3.5.1.-
   3-Aminoacrylate + H+ + H2O → Malonate semialdehyde + Ammonium  (cytosol)
   Genes: WP_081045400.1

31. Uracil phosphoribosyltransferase, EC 2.4.2.9
   5-Phospho-alpha-D-ribose 1-diphosphate + Uracil → Diphosphate + UMP  (cytosol)
   Genes: upp [WP_045930913_1]

32. 5'-nucleotidase (UMP), EC 3.1.3.5
   H2O + UMP → Phosphate + Uridine  (cytosol)
   Genes: surE [WP_045929949_1]

33. Uridine kinase (GTP:Uridine), EC 2.7.1.48
   GTP + Uridine → GDP + H+ + UMP  (cytosol)

34. UMP kinase, EC 2.7.4.4
   ATP + UMP ⇌ ADP + UDP  (cytosol)
   Genes: pyrH [WP_003799741_1] or cmk [WP_045930129_1]

35. Cytidylate kinase (CMP), EC 2.7.4.25
   ATP + CMP ⇌ ADP + CDP  (cytosol)
   Genes: cmk [WP_045930129_1]

36. Nucleoside-diphosphate kinase (ATP:CDP), EC 2.7.4.6
   ATP + CDP ⇌ ADP + CTP  (cytosol)
   Genes: ndk [WP_009455885_1] or adk [WP_045931613_1]

37. Nucleoside-triphosphatase (CTP), EC 3.6.1.5
   CTP + H2O → CDP + H+ + Phosphate  (cytosol)
   Genes: rsgA [WP_042481677_1]

38. Ribonucleoside-diphosphate reductase (CDP), EC 1.17.4.1
   CDP + Reduced thioredoxin → DCDP + H2O + Oxidized thioredoxin  (cytosol)
   Genes: trxA [WP_042481598_1] or trxA [WP_042482146_1] or (nrdB [WP_026485169_1] and nrdA [WP_045930946_1]) or (nrdB [WP_026485169_1] and trxA [WP_042481598_1] and nrdA [WP_045930946_1]) or (nrdB [WP_026485169_1] and trxA [WP_042482146_1] and nrdA [WP_045930946_1])

39. Cytidylate kinase (dCMP), EC 2.7.4.25
   ATP + DCMP ⇌ ADP + DCDP  (cytosol)
   Genes: cmk [WP_045930129_1]

40. Nucleoside-diphosphate kinase (ATP:dCDP), EC 2.7.4.6
   ATP + DCDP ⇌ ADP + DCTP  (cytosol)
   Genes: ndk [WP_009455885_1] or adk [WP_045931613_1]

41. DCTP deaminase, EC 3.5.4.13
   DCTP + H+ + H2O → DUTP + Ammonium  (cytosol)
   Genes: dcd [WP_009461128_1]

42. DUTP diphosphatase, EC 3.6.1.23
   DUTP + H2O → DUMP + H+ + Diphosphate  (cytosol)
   Genes: dut [WP_042487854_1]

43. 5'-nucleotidase (dUMP), EC 3.1.3.89
   DUMP + H2O → Deoxyuridine + Phosphate  (cytosol)
   Genes: surE [WP_045929949_1]

44. Deoxyuridine kinase (ATP:Deoxyuridine), EC 2.7.1.21
   ATP + Deoxyuridine → ADP + DUMP + H+  (cytosol)

45. Thymidylate synthase, EC 2.1.1.45
   DUMP + 5,10-Methylenetetrahydrofolate → 7,8-Dihydrofolate + DTMP  (cytosol)
   Genes: UZ73_RS07890 [WP_042482928_1] or UZ73_RS14095 [WP_045929696_1]

46. DTMP kinase, EC 2.7.4.9
   ATP + DTMP ⇌ ADP + DTDP  (cytosol)

47. Nucleoside-diphosphate kinase (ATP:dTDP), EC 2.7.4.6
   ATP + DTDP ⇌ ADP + DTTP  (cytosol)
   Genes: ndk [WP_009455885_1] or adk [WP_045931613_1]

48. 5'-nucleotidase (dTMP), EC 3.1.3.89
   DTMP + H2O → Phosphate + Thymidine  (cytosol)
   Genes: surE [WP_045929949_1]

49. Thymidine kinase (ATP:thymidine), EC 2.7.1.21
   ATP + Thymidine → ADP + DTMP + H+  (cytosol)

50. Uridylate kinase (dUMP), EC 2.7.4.9
   ATP + DUMP ⇌ ADP + DUDP  (cytosol)
   Genes: pyrH [WP_003799741_1]

51. Nucleoside-diphosphate kinase (ATP:dUDP), EC 2.7.4.6
   ATP + DUDP ⇌ ADP + DUTP  (cytosol)
   Genes: ndk [WP_009455885_1] or adk [WP_045931613_1]

52. Nucleoside triphosphate pyrophosphorylase (dctp), EC 3.6.1.65
   DCTP + H2O → DCMP + H+ + Diphosphate  (cytosol)
   Genes: UZ73_RS16475 [WP_045931628_1]

53. 5'-nucleotidase (dCMP), EC 3.1.3.89
   DCMP + H2O → Deoxycytidine + Phosphate  (cytosol)
   Genes: surE [WP_045929949_1]

54. Nucleoside triphosphate pyrophosphorylase (ctp), EC 3.6.1.8
   CTP + H2O → CMP + H+ + Diphosphate  (cytosol)
   Genes: UZ73_RS16475 [WP_045931628_1]

55. Ribonucleoside triphosphate reductase  CTP, EC 1.17.4.2
   CTP + Reduced thioredoxin → DCTP + H2O + Oxidized thioredoxin  (cytosol)
   Genes: WP_045929651.1 or UZ73_RS09290 [WP_045930646_1]

56. Deoxyadenylate kinase, EC 2.7.4.3
   ATP + DAMP ⇌ ADP + DADP  (cytosol)
   Genes: WP_045931153.1 or adk [WP_045931613_1]

57. Nucleoside-diphosphate kinase (ATP:dADP), EC 2.7.4.6
   ATP + DADP ⇌ ADP + DATP  (cytosol)
   Genes: ndk [WP_009455885_1] or adk [WP_045931613_1]

58. Diguanylate cyclase
   2 GTP → 2 Diphosphate + Cyclic diguanosine monophosphate  (cytosol)
   Genes: ompR [WP_003801024_1] or UZ73_RS01460 [WP_009461744_1] or UZ73_RS06685 [WP_042483453_1] or phoR [WP_045929596_1] or UZ73_RS10910 [WP_045930440_1] or UZ73_RS07155 [WP_045930905_1] or UZ73_RS06690 [WP_045930954_1] or UZ73_RS04960 [WP_045931129_1] or UZ73_RS14935 [WP_045931236_1] or UZ73_RS09645 [WP_052695730_1] or UZ73_RS16445 [WP_081045503_1] or WP_081045544.1

59. GTP amine hydrolysis (spontaneous)
   GTP + H+ + H2O → Ammonium + XTP  (cytosol)
   Genes: none (spontaneous)

60. Nucleoside triphosphate pyrophosphorylase (xtp), EC 3.6.1.66
   H2O + XTP → H+ + Diphosphate + Xanthosine 5'-phosphate  (cytosol)
   Genes: rdgB [WP_045931359_1]

61. Guanine deaminase, EC 3.5.4.3
   Guanine + H+ + H2O → Ammonium + Xanthine  (cytosol)
   Genes: UZ73_RS07960 [WP_042482892_1] or guaD [WP_045930381_1]

62. Guanine phosphoribosyltransferase, EC 2.4.2.8
   Guanine + 5-Phospho-alpha-D-ribose 1-diphosphate → GMP + Diphosphate  (cytosol)
   Genes: UZ73_RS01870 [WP_021446480_1]

63. Guanylate kinase (GMP:ATP), EC 2.7.4.8
   ATP + GMP ⇌ ADP + GDP  (cytosol)
   Genes: gmk [WP_042480906_1]

64. 5'-nucleotidase (GMP), EC 3.1.3.5
   GMP + H2O → Guanosine + Phosphate  (cytosol)
   Genes: surE [WP_045929949_1]

65. Linear diguanylate phosphodiesterase
   H2O + 5-Phosphoguanylyl(3->5)guanosine → 2 GMP + H+  (cytosol)

66. Nucleoside-diphosphate kinase (ATP:GDP), EC 2.7.4.6
   ATP + GDP ⇌ ADP + GTP  (cytosol)
   Genes: ndk [WP_009455885_1] or adk [WP_045931613_1]

67. Nucleoside-diphosphate kinase (ATP:UDP), EC 2.7.4.6
   ATP + UDP ⇌ ADP + UTP  (cytosol)
   Genes: ndk [WP_009455885_1] or adk [WP_045931613_1]

68. Ribonucleoside triphosphate reductase  UTP, EC 1.17.4.2
   Reduced thioredoxin + UTP → DUTP + H2O + Oxidized thioredoxin  (cytosol)
   Genes: WP_045929651.1 or UZ73_RS09290 [WP_045930646_1]

69. Nicotinate-nucleotide adenylyltransferase, EC 2.7.7.18
   ATP + H+ + Nicotinate D-ribonucleotide ⇌ Deamino-NAD+ + Diphosphate  (cytosol)
   Genes: nadD [WP_042481967_1]

70. 5'-nucleotidase (dIMP)
   DIMP + H2O → Deoxyinosine + Phosphate  (cytosol)
   Genes: surE [WP_045929949_1]

71. 5'-nucleotidase (CMP), EC 3.1.3.91
   CMP + H2O → Cytidine + Phosphate  (cytosol)
   Genes: surE [WP_045929949_1]

72. 5'-nucleotidase (dAMP), EC 3.1.3.89
   DAMP + H2O → Deoxyadenosine + Phosphate  (cytosol)
   Genes: surE [WP_045929949_1]

73. Deoxyadenosine deaminase, EC 3.5.4.4
   Deoxyadenosine + H+ + H2O → Deoxyinosine + Ammonium  (cytosol)
   Genes: UZ73_RS05620 [WP_045931061_1]

74. 5'-nucleotidase (AMP), EC 3.1.3.5
   AMP + H2O → Adenosine + Phosphate  (cytosol)
   Genes: surE [WP_045929949_1]

75. Adenosine deaminase, EC 3.5.4.4
   Adenosine + H+ + H2O → Inosine + Ammonium  (cytosol)
   Genes: UZ73_RS05620 [WP_045931061_1]

76. Adenosine kinase, EC 2.7.1.74
   Adenosine + ATP → ADP + AMP + H+  (cytosol)
   Genes: UZ73_RS13780 [WP_042486409_1] or adk [WP_045931613_1]

77. Nucleoside-triphosphatase (GTP), EC 3.6.5.6
   GTP + H2O → GDP + H+ + Phosphate  (cytosol)
   Genes: rsgA [WP_042481677_1]

78. Nucleoside triphosphate pyrophosphorylase (gtp), EC 3.6.1.8
   GTP + H2O → GMP + H+ + Diphosphate  (cytosol)
   Genes: UZ73_RS13450 [WP_045929617_1]

79. Ribonucleoside-diphosphate reductase (ADP), EC 1.17.4.1
   ADP + Reduced thioredoxin → DADP + H2O + Oxidized thioredoxin  (cytosol)
   Genes: trxA [WP_042481598_1] or trxA [WP_042482146_1] or (nrdB [WP_026485169_1] and nrdA [WP_045930946_1]) or (nrdB [WP_026485169_1] and trxA [WP_042481598_1] and nrdA [WP_045930946_1]) or (nrdB [WP_026485169_1] and trxA [WP_042482146_1] and nrdA [WP_045930946_1])

80. Ribonucleoside-diphosphate reductase (GDP), EC 1.17.4.1
   GDP + Reduced thioredoxin → DGDP + H2O + Oxidized thioredoxin  (cytosol)
   Genes: trxA [WP_042481598_1] or trxA [WP_042482146_1] or (nrdB [WP_026485169_1] and nrdA [WP_045930946_1]) or (nrdB [WP_026485169_1] and trxA [WP_042481598_1] and nrdA [WP_045930946_1]) or (nrdB [WP_026485169_1] and trxA [WP_042482146_1] and nrdA [WP_045930946_1])

81. Deoxyguanylate kinase (dGMP:ATP), EC 2.7.4.8
   ATP + DGMP ⇌ ADP + DGDP  (cytosol)
   Genes: gmk [WP_042480906_1]

82. Nucleoside-diphosphate kinase (ATP:dGDP), EC 2.7.4.6
   ATP + DGDP ⇌ ADP + DGTP  (cytosol)
   Genes: ndk [WP_009455885_1] or adk [WP_045931613_1]

83. Nucleoside triphosphate pyrophosphorylase (dgtp), EC 3.6.1.19
   DGTP + H2O → DGMP + H+ + Diphosphate  (cytosol)
   Genes: UZ73_RS13450 [WP_045929617_1]

84. 5'-nucleotidase (dGMP), EC 3.1.3.89
   DGMP + H2O → Deoxyguanosine + Phosphate  (cytosol)
   Genes: surE [WP_045929949_1]

85. Nucleoside triphosphate tripolyhydrolase, EC 3.1.5.1
   DGTP + H2O → Deoxyguanosine + Inorganic triphosphate  (cytosol)
   Genes: UZ73_RS11335 [WP_045929375_1]

86. Ribonucleoside-diphosphate reductase (UDP), EC 1.17.4.1
   Reduced thioredoxin + UDP → DUDP + H2O + Oxidized thioredoxin  (cytosol)
   Genes: trxA [WP_042481598_1] or trxA [WP_042482146_1] or (nrdB [WP_026485169_1] and nrdA [WP_045930946_1]) or (nrdB [WP_026485169_1] and trxA [WP_042481598_1] and nrdA [WP_045930946_1]) or (nrdB [WP_026485169_1] and trxA [WP_042482146_1] and nrdA [WP_045930946_1])

87. Ribonucleoside triphosphate reductase  ATP, EC 1.17.4.2
   ATP + Reduced thioredoxin → DATP + H2O + Oxidized thioredoxin  (cytosol)
   Genes: WP_045929651.1 or UZ73_RS09290 [WP_045930646_1]

88. Ribonucleoside triphosphate reductase  GTP, EC 1.17.4.2
   GTP + Reduced thioredoxin → DGTP + H2O + Oxidized thioredoxin  (cytosol)
   Genes: WP_045929651.1 or UZ73_RS09290 [WP_045930646_1]

89. Ribonucleoside-triphosphate reductase (GTP) (flavodoxin)
   GTP + Flavodoxin (reduced) - obsolete → DGTP + H2O + Flavodoxin (oxidized) - obsolete  (cytosol)